AGORA2 Staphylococcus aureus M0944, a genome-scale metabolic model of Staphylococcus aureus M0944: subsystems with one or two reactions

1. Salicylate hydroxylase (EC 1.14.13.1)
   1-Hydroxy-2-naphthoate + 2 H+ + NADH + O2 => 1,2-Naphthalenediol + CO2 + H2O + NAD+  (cytosol)
   Genes: U3S_RS14895
2. salicylate,NADH:oxygen oxidoreductase (1-hydroxylating, decarboxylating), EC 1.14.13.1
   H+ + NADH + O2 + Salicylic acid, o-Hydroxybenzoic acid => Catechol + CO2 + H2O + NAD+  (cytosol)
   Genes: U3S_RS14895
Subsystem: Polycyclic aromatic hydrocarbon degradation

1. 4-oxalocrotonate tautomerase, EC 5.3.2.6
   2-Hydroxymuconate <=> 4-Oxalocrotonate  (cytosol)
   Genes: U3S_RS09175
Subsystem: Benzoate degradation

1. 4-Hydroxy-L-threonine synthase, EC 4.2.3.1
   H2O + O-Phospho-4-hydroxy-L-threonine => 4-Hydroxy-L-threonine + phosphate  (cytosol)
   Genes: U3S_RS08990
2. Pyridoxine biosynthesis glutamine amidotransferase, EC 2.4.2.-
   Glyceraldehyde 3-phosphate + L-glutamine + D-ribulose 5-phosphate(2-) => L-glutamate + 3 H2O + H+ + phosphate + Pyridoxal 5-phosphate  (cytosol)
   Genes: U3S_RS05220 or U3S_RS05215
Subsystem: Vitamin B6 metabolism

1. 4-Nitrophenyl phosphate phosphohydrolase, EC 3.1.3.1, 3.1.3.2, 3.1.3.41
   4-nitrophenyl phosphate(2-) + H2O => H+ + phosphate + 4-Hydroxynitrobenzene, p-Nitrophenol  (cytosol)
   Genes: U3S_RS16670
2. Acylamide aminohydrolase, EC 3.5.1.4
   Benzamide + H2O => benzoate + Ammonium  (cytosol)
   Genes: U3S_RS13440
Subsystem: Aminobenzoate degradation

1. D-arabino-3-Hexulose 6-phosphate formaldehyde-lyase, EC 4.1.2.43
   formaldehyde + D-ribulose 5-phosphate(2-) <=> D-arabino-6-Phospho-hex-3-ulose  (cytosol)
   Genes: U3S_RS05475
2. 6-phospho-3-hexuloisomerase, EC 5.3.1.27
   D-arabino-6-Phospho-hex-3-ulose <=> D-Fructose 6-phosphate  (cytosol)
   Genes: U3S_RS05480
Subsystem: Methane metabolism

1. Cytochrome Cbb3 oxidase (Ubiquinol), EC 1.10.3.10
   4 H+ [cytosol] + 0.5 O2 [cytosol] + Ubiquinol-8 [cytosol] => H2O [cytosol] + 4 H+ [extracellular space] + Ubiquinone-8 [cytosol]
   Genes: 1158703.3.843_10.peg or 1158703.3.844_9.peg or 1158703.3.845_11.peg or 1158703.3.846_12.peg
2. Inorganic Diphosphatase, EC 3.6.1.1
   H2O + Diphosphate => H+ + 2 phosphate  (cytosol)
   Genes: U3S_RS12965
Subsystem: Oxidative phosphorylation

1. glutamyl-tRNA reductase, EC 1.2.1.70
   L-Glutamyl-tRNA(Glu) + H+ + NADPH => L-Glutamate 1-semialdehyde + NADP+ + tRNA (Glu)  (cytosol)
   Genes: U3S_RS11125
2. Glutamyl-tRNA synthetase, EC 6.1.1.17
   ATP + L-glutamate + tRNA (Glu) => AMP + L-Glutamyl-tRNA(Glu) + Diphosphate  (cytosol)
   Genes: U3S_RS05265
Subsystem: tRNA Charging

1. Carboxylic Acid Dissociation, EC 4.2.1.1
   CO2 + H2O <=> H+ + Bicarbonate  (cytosol)
Subsystem: Miscellaneous

1. Cystathionine Gamma-Lyase, EC 4.4.1.1
   H2O + selenomethionine <=> 2-Oxobutanoate + Methaneselenol + Ammonium  (cytosol)
   Genes: 1158703.3.339.peg
Subsystem: Selenoamino acid metabolism

1. isochorismatase, EC 3.3.2.1
   H2O + Isochorismate => 2,3-Dihydro-2,3-dihydroxybenzoate + Pyruvate  (cytosol)
   Genes: U3S_RS16765
Subsystem: Biosynthesis of siderophore group nonribosomal peptides

1. nitric oxide dioxygenase, EC 1.14.12.17
   NADH + 2 Nitric oxide + 2 O2 => H+ + NAD+ + 2 Nitrate  (cytosol)
   Genes: 1158703.3.144_88.peg
2. nitric oxide dioxygenase, EC 1.14.12.17
   NADPH + 2 Nitric oxide + 2 O2 => H+ + NADP+ + 2 Nitrate  (cytosol)
   Genes: 1158703.3.144_88.peg
Subsystem: Nitrogen metabolism

1. RE1944, EC 2.3.1.65
   ATP + Lipoate <=> lipoyl-AMP(1-) + Diphosphate  (cytosol)
   Genes: U3S_RS04270 or U3S_RS07380
Subsystem: Lipoate metabolism

1. sulfite reductase (NADPH2), EC 1.8.1.2
   5 H+ + 3 NADPH + Sulfite => 3 H2O + Hydrogen sulfide + 3 NADP+  (cytosol)
   Genes: 1158703.3.2510_15.peg
2. Thioredoxin reductase (EC 1.8.1.9)
   H+ + NADPH + Oxidized thioredoxin <=> NADP+ + Reduced thioredoxin  (cytosol)
   Genes: U3S_RS15240 or U3S_RS09800 or U3S_RS06500
Subsystem: Sulfur metabolism

1. Peptide-methionine thioredoxin-disulfide S-oxidoreductase
   H2O + Peptide-L-methionine + Oxidized thioredoxin <=> Peptide-L-methionine (R)-S-oxide + Reduced thioredoxin  (cytosol)
   Genes: U3S_RS09495
Subsystem: Others